Fructose and mannose metabolism in an organism or community that the file does not name
Subsystem of 230_or_mb1_mdr_rdr_dp_mb2_lib_bz_fix (JorgeAEP/JorgeEspejel_MasterThesis), a genome-scale metabolic model of an organism or community that the file does not name. It holds 7 reactions and 4 genes.
The model file names no subsystems; reactions are grouped by the subsystem or pathway that their identifiers have in BiGG, VMH, KEGG or MetaCyc, so a group may be only a fragment of its pathway.

1. A6PAG
   ATP + D-Galactose -> ADP + H+ + D-Galactose 6-phosphate  (cytosol)
   Genes: OLAFBI_04001

2. A6PAG2
   ATP + Beta D-Galactose -> ADP + H+ + D-Galactose 6-phosphate  (cytosol)
   Genes: OLAFBI_04001

3. CD6P
   CTP + D-Fructose 6-phosphate -> CDP + D-Fructose 1,6-bisphosphate + H+  (cytosol)
   Genes: OLAFBI_01537

4. D Fructose 1 phosphate D glyceraldehyde 3 phosphate lyase, EC 4.1.2.13
   D-Fructose 1-phosphate <-> Dihydroxyacetone phosphate + D-Glyceraldehyde  (cytosol)
   Genes: OLAFBI_02976

5. ID6P
   D-Fructose 6-phosphate + ITP -> D-Fructose 1,6-bisphosphate + H+ + IDP  (cytosol)
   Genes: OLAFBI_01537

6. Mannose 1 phosphate guanylyltransferase, EC 2.7.7.13
   GTP + H+ + D-Mannose 1-phosphate -> GDP-D-mannose + Diphosphate  (cytosol)
   Genes: OLAFBI_02442

7. UTP:D-fructose-6-phosphate 1-phosphotransferase EC:2.7.1.11
   D-Fructose 6-phosphate + UTP -> D-Fructose 1,6-bisphosphate + H+ + UDP  (cytosol)
   Genes: OLAFBI_01537